Cardiolipin Biosynthesis CL(a-13:0/a-13:0/a-15:0/a-13:0) (SMP0043681, PW044585)

Organism: Homo sapiens
Category: Disease

Summary:
Cardiolipin (CL) is an important component of the inner mitochondrial membrane where it constitutes about 20% of the total lipid composition. It is essential for the optimal function of numerous enzymes that are involved in mitochondrial energy metabolism. (Wikipedia) Cardiolipin biosynthesis occurs mainly in the mitochondria, but there also exists an alternative synthesis route for CDP-diacylglycerol that takes place in the endoplasmic reticulum. This second route may supplement this pathway. All membrane-localized enzymes are coloured dark green in the image. First, dihydroxyacetone phosphate (or glycerone phosphate) from glycolysis is used by the cytosolic enzyme glycerol-3-phosphate dehydrogenase [NAD(+)] to synthesize sn-glycerol 3-phosphate. Second, the mitochondrial outer membrane enzyme glycerol-3-phosphate acyltransferase esterifies an acyl-group to the sn-1 position of sn-glycerol 3-phosphate to form 1-acyl-sn-glycerol 3-phosphate (lysophosphatidic acid or LPA). Third, the enzyme 1-acyl-sn-glycerol-3-phosphate acyltransferase converts LPA into phosphatidic acid (PA or 1,2-diacyl-sn-glycerol 3-phosphate) by esterifying an acyl-group to the sn-2 position of the glycerol backbone. PA is then transferred to the inner mitochondrial membrane to continue cardiolipin synthesis. Fourth, magnesium-dependent phosphatidate cytidylyltransferase catalyzes the conversion of PA into CDP-diacylglycerol. Fifth, CDP-diacylglycerol--glycerol-3-phosphate 3-phosphatidyltransferase synthesizes phosphatidylglycerophosphate (PGP). Sixth, phosphatidylglycerophosphatase and protein-tyrosine phosphatase dephosphorylates PGP to form phosphatidylglycerol (PG). Last, cardiolipin synthase catalyzes the synthesis of cardiolipin by transferring a phosphatidyl group from a second CDP-diacylglycerol to PG. It requires a divalent metal cation cofactor. Newly synthesized cardiolipins undergo remodeling, a process carried out by the enzyme tafazzin. A mutated tafazzin gene disrupts this post-synthetic remodeling and causes Barth syndrome (BTHS), an X-linked human disease (PMID: 16973164). BTHS patients seem to lack acyl specificity and consequently, many potential cardiolipin species can exist (PMID: 16226238).

Reactions:
1. NADH + Dihydroxyacetone phosphate + Hydrogen Ion => NAD + Glycerol 3-phosphate; enzyme: Glycerol-3-phosphate dehydrogenase [NAD(+)], cytoplasmic (GPD1)
2. Anteisotridecanoyl-CoA + Glycerol 3-phosphate => Coenzyme A + LPA(a-13:0/0:0); enzyme: Glycerol-3-phosphate acyltransferase 1, mitochondrial (GPAM)
3. Anteisotridecanoyl-CoA + LPA(a-13:0/0:0) => Coenzyme A + PA(a-13:0/a-13:0); enzyme: 1-acyl-sn-glycerol-3-phosphate acyltransferase epsilon (AGPAT5)
4. Cytidine triphosphate + PA(a-13:0/a-13:0) => CDP-DG(a-13:0/a-13:0) + Pyrophosphate; enzyme: Phosphatidate cytidylyltransferase 2 (CDS2); EC 2.7.7.41
5. CDP-DG(a-13:0/a-13:0) + Glycerol 3-phosphate => Cytidine monophosphate + PGP(a-13:0/a-13:0); enzyme: CDP-diacylglycerol--glycerol-3-phosphate 3-phosphatidyltransferase, mitochondrial (PGS1); EC 2.7.8.5
6. Water + PGP(a-13:0/a-13:0) => Phosphate + PG(a-13:0/a-13:0); enzyme: Phosphatidylglycerophosphatase and protein-tyrosine phosphatase 1 (PTPMT1)
7. CDP-DG(a-15:0/a-13:0) + PG(a-13:0/a-13:0) => Cytidine monophosphate + CL(a-13:0/a-13:0/a-15:0/a-13:0); enzyme: Cardiolipin synthase (CRLS1)

Linked pathways:
Glycolysis via Dihydroxyacetone phosphate

Proteins:
Phosphatidate cytidylyltransferase 2 (CDS2, O95674); Cardiolipin synthase (CRLS1, Q9UJA2); CDP-diacylglycerol--glycerol-3-phosphate 3-phosphatidyltransferase, mitochondrial (PGS1, Q32NB8); Glycerol-3-phosphate acyltransferase 1, mitochondrial (GPAM, Q9HCL2); Glycerol-3-phosphate dehydrogenase [NAD(+)], cytoplasmic (GPD1, P21695); Phosphatidylglycerophosphatase and protein-tyrosine phosphatase 1 (PTPMT1, Q8WUK0); 1-acyl-sn-glycerol-3-phosphate acyltransferase epsilon (AGPAT5, Q9NUQ2)

Metabolites:
Anteisotridecanoyl-CoA; CDP-DG(a-13:0/a-13:0); CDP-DG(a-15:0/a-13:0); CL(a-13:0/a-13:0/a-15:0/a-13:0); Coenzyme A; Cytidine monophosphate; Cytidine triphosphate; Dihydroxyacetone phosphate; Glycerol 3-phosphate; Hydrogen Ion; LPA(a-13:0/0:0); NAD; NADH; PA(a-13:0/a-13:0); PG(a-13:0/a-13:0); PGP(a-13:0/a-13:0); Phosphate; Pyrophosphate; Water

References:
PMID 16678169, PMID 21173190, PMID 22409430, PMID 18238778, PMID 16460752, PMID 24549054, PMID 7772607, PMID 14702039, PMID 17974005